One subsystem of output_orthofinder_from_IAI1 (PaulineGHG/aucomana), a genome-scale metabolic model of an organism or community that the file does not name: 5 reactions and 9 genes.

1. enolase
   2-phospho-D-glycerate ⇌ H2O + phosphoenolpyruvate  (cytosol)
   Genes: (EcHS_A1654) or (EcHS_A2923)

2. pyruvate kinase I
   H+ + phosphoenolpyruvate + ADP → pyruvate + ATP  (cytosol)
   Genes: (EcHS_A1757) or (EcHS_A1947)

3. pyruvate dehydrogenase, d
   pyruvate + CoA + NAD+ → acetyl-CoA + CO2 + NADH  (cytosol)
   Genes: (EcHS_A0119) or (EcHS_A0118)

4. phosphoglycero mutase III, cofactor-independent
   2-phospho-D-glycerate ⇌ 3-phospho-D-glycerate  (cytosol)
   Genes: (EcHS_A3824) or (EcHS_A0809)

5. phosphoglycerate kinase
   3-phospho-D-glycerate + ATP ⇌ 3-phospho-D-glyceroyl phosphate + ADP  (cytosol)
   Genes: EcHS_A3084

Genes: EcHS_A1654, EcHS_A2923, EcHS_A3824, EcHS_A0809, EcHS_A1757, EcHS_A1947, EcHS_A3084, EcHS_A0119, EcHS_A0118

Subsystem: 1-butanol autotrophic biosynthesis (engineered)